One subsystem of filtered-Reactions.tbl (DriesClose/Validation-PaRMMoSaHN), a genome-scale metabolic model of an organism or community that the file does not name: 8 reactions and 3 genes.

1. D-glucose-6-phosphate aldose-ketose-isomerase, EC 5.3.1.9
   D-glucose-6-phosphate <-> D-fructose-6-phosphate  (cytosol)
   Genes: KDHFCO_12730

2. beta-D-Glucose 6-phosphate ketol-isomerase, EC 5.3.1.9
   beta-D-Glucose 6-phosphate <-> D-fructose-6-phosphate  (cytosol)
   Genes: KDHFCO_12730

3. D-glucose-6-phosphate:NADP+ 1-oxidoreductase, EC 1.1.1.49
   NADP + D-glucose-6-phosphate <-> H+ + NADPH + 6-phospho-D-glucono-1-5-lactone  (cytosol)
   Genes: KDHFCO_13005

4. 6-Phospho-D-glucono-1,5-lactone lactonohydrolase, EC 3.1.1.31
   H2O + 6-phospho-D-glucono-1-5-lactone -> H+ + 6-Phospho-D-gluconate  (cytosol)
   Genes: KDHFCO_12635

5. beta-D-Glucose-6-phosphate:NADP+ 1-oxoreductase, EC 1.1.1.49
   NADP + beta-D-Glucose 6-phosphate <-> H+ + NADPH + 6-phospho-D-glucono-1-5-lactone  (cytosol)
   Genes: KDHFCO_13005

6. D-glucose-6-phosphate:NADP+ 1-oxidoreductase, EC 1.1.1.49
   NADP + 6-O-phosphonato-alpha-D-glucopyranose <-> H+ + NADPH + 6-phospho-D-glucono-1-5-lactone  (cytosol)
   Genes: KDHFCO_13005

7. alpha-D-Glucose 6-phosphate ketol-isomerase, EC 5.3.1.9
   D-glucose-6-phosphate <-> beta-D-Glucose 6-phosphate  (cytosol)
   Genes: KDHFCO_12730

8. alpha-D-Glucose 6-phosphate ketol-isomerase, EC 5.3.1.9
   6-O-phosphonato-alpha-D-glucopyranose <-> 6-O-phosphonato-beta-D-fructofuranose  (cytosol)
   Genes: KDHFCO_12730

Genes: KDHFCO_12730, KDHFCO_13005, KDHFCO_12635

Subsystem: formaldehyde oxidation I